One subsystem of filtered-Reactions.tbl (DriesClose/Validation-PaRMMoSaHN), a genome-scale metabolic model of an organism or community that the file does not name: 19 reactions and 5 genes.

reaction | equation | compartment | EC | gene rule | PMID
ATP:L-homoserine O-phosphotransferase | ATP + L-Homoserine -> H+ + ADP + O-Phospho-L-homoserine | cytosol | 2.7.1.39 | EABAIN_06185 | -
O-phosphorylhomoserine:selenocysteine Se-(3-amino-3-carboxypropyl)transferase | O-Phospho-L-homoserine + Selenocysteine -> Phosphate + Selenocystathionine | cytosol | 2.5.1.48 | EABAIN_00305 or EABAIN_04230 or EABAIN_10765 | -
Selenocystathionine L-homocysteine-lyase (deaminating) | H2O + Selenocystathionine -> Pyruvate + NH3 + Selenohomocysteine | cytosol | 4.4.1.13, 4.4.1.6, 4.4.1.8 | EABAIN_00305 or EABAIN_04230 | -
L-Cystine L-Cysteine-lyase (deaminating) | H2O + L-Cystine <-> Pyruvate + NH3 + Thiocysteine | cytosol | 4.4.1.1, 4.2.1.15 | EABAIN_00305 or EABAIN_04230 or EABAIN_10765 | -
5-methyltetrahydropteroyltri-L-glutamate:L-selenohomocysteine Se-methyltransferase | 5-Methyltetrahydropteroyltri-L-glutamate + Selenohomocysteine <-> Tetrahydropteroyltri-L-glutamate + Selenomethionine | cytosol | 2.1.1.14 | EABAIN_06750 | -
O-Acetylhomoserine succinate-lyase (adding cysteine) | Selenocysteine + O-Acetylhomoserine <-> H+ + Acetate + Selenocystathionine | cytosol | 2.5.1.48 | EABAIN_00305 or EABAIN_04230 or EABAIN_10765 | -
O-Acetyl-L-homoserine succinate-lyase (adding cysteine) | O-Acetyl-L-homoserine + L-Cysteine <-> H+ + Acetate + Cystathionine | cytosol | 2.5.1.48 | EABAIN_00305 or EABAIN_04230 or EABAIN_10765 | -
Cystathionine L-homocysteine-lyase (deaminating) | H2O + Cystathionine -> Pyruvate + NH3 + Homocysteine | cytosol | 4.4.1.13, 4.4.1.6, 4.4.1.8 | EABAIN_00305 or EABAIN_04230 | -
5-Methyltetrahydropteroyltri-L-glutamate:L-homocysteine S-methyltransferase | Homocysteine + 5-Methyltetrahydropteroyltri-L-glutamate -> L-Methionine + Tetrahydropteroyltri-L-glutamate | cytosol | 2.1.1.14 | EABAIN_06750 | -
O4-succinyl-L-homoserine:hydrogen sulfide S-(3-amino-3-carboxypropyl)transferase | H2S + O-Succinyl-L-homoserine <-> Homocysteine + Succinate | cytosol | 2.5.1.48 | EABAIN_00305 or EABAIN_04230 or EABAIN_10765 | -
O-Succinyl-L-homoserine succinate-lyase (adding cysteine) | H+ + Cystathionine + Succinate <-> L-Cysteine + O-Succinyl-L-homoserine | cytosol | 2.5.1.48 | EABAIN_00305 or EABAIN_04230 or EABAIN_10765 | -
L-Cysteine hydrogen-sulfide-lyase (deaminating; pyruvate-forming) | H2O + L-Cysteine -> H+ + Pyruvate + NH3 + H2S | cytosol | 4.4.1.1, 4.2.1.15 | EABAIN_00305 or EABAIN_04230 or EABAIN_10765 | -
O-Succinyl-L-homoserine succinate-lyase (adding cysteine) | L-Cysteine + O-Succinyl-L-homoserine <-> H+ + Succinate + (2R)-2-azaniumyl-4-{[(2R)-2-azaniumyl-2-carboxylatoethyl]sulfanyl}butanoate | cytosol | 2.5.1.48 | EABAIN_00305 or EABAIN_04230 or EABAIN_10765 | -
O4-succinyl-L-homoserine:L-selenocysteine Se-(3-amino-3-carboxypropyl)transferase | Selenocysteine + O-Succinylhomoserine <-> H+ + Succinate + Selenocystathionine | cytosol | 2.5.1.48 | EABAIN_00305 or EABAIN_04230 or EABAIN_10765 | -
O-phosphorylhomoserine:selenocysteine Se-(3-amino-3-carboxypropyl)transferase | Selenocysteine + O-Phosphorylhomoserine <-> Phosphate + H+ + Selenocystathionine | cytosol | 2.5.1.48 | EABAIN_00305 or EABAIN_04230 or EABAIN_10765 | -
L-cystathionine L-homocysteine-lyase (deaminating; pyruvate-forming) | H2O + (2R)-2-azaniumyl-4-{[(2R)-2-azaniumyl-2-carboxylatoethyl]sulfanyl}butanoate -> Pyruvate + NH3 + Homocysteine | cytosol | 4.4.1.13, 4.4.1.6, 4.4.1.8 | EABAIN_00305 or EABAIN_04230 | -
O-succinylhomoserine lyase (methanethiol) | MTTL + O-Succinyl-L-homoserine -> H+ + L-Methionine + Succinate | cytosol | 2.5.1.48 | EABAIN_00305 or EABAIN_04230 or EABAIN_10765 | -
S-Alkyl-L-cysteine alkylthiol-lyase (deaminating) | H2O + H+ + S-Alkyl-L-cysteine -> Pyruvate + NH3 + Alkyl thiol | cytosol | 4.4.1.13, 4.4.1.6, 4.4.1.8 | EABAIN_00305 or EABAIN_04230 | -
RS-CH2-CH(NH3+)COO- thiol-lyase (deaminating) | H2O + H+ + S-Aryl-L-cysteine -> Pyruvate + NH3 + RSH | cytosol | 4.4.1.13, 4.4.1.6, 4.4.1.8 | EABAIN_00305 or EABAIN_04230 | -

Subsystem: L-methionine biosynthesis II (plants)